Kavšček2015 - Genome-scale metabolic model of Yarrowia lipolytica (iMK735) (27410/group-assingment-team-10): Transport  Extracellular
Organism: Yarrowia lipolytica CLIB122
116 reactions and 95 genes.

reaction | equation | compartment | EC | gene rule | PMID
5 Aminolevulinate transport in via proton symport | 5 Amino 4 oxopentanoate [external] + H [external] -> 5 Amino 4 oxopentanoate [cytosol] + H [cytosol] | several | - | YALI0A19558g | -
8 Amino 7 oxononanoate reversible transport via proton symport | 8 Amino 7 oxononanoate [external] + H [external] <-> 8 Amino 7 oxononanoate [cytosol] + H [cytosol] | several | - | - | -
L arabinitol transport via passive diffusion | L Arabinitol [external] <-> L Arabinitol [cytosol] | several | - | - | -
4 aminobutyrate transport in via proton symport | 4 Aminobutanoate [external] + H [external] -> 4 Aminobutanoate [cytosol] + H [cytosol] | several | - | YALI0D15422g or YALI0A19558g | -
acetaldehyde reversible transport | Acetaldehyde [external] <-> Acetaldehyde [cytosol] | several | - | - | -
acetate reversible transport via proton symport | Acetate [external] + H [external] <-> Acetate [cytosol] + H [cytosol] | several | - | YALI0E04312g | -
adenine transport in via proton symport | Adenine [external] + H [external] -> Adenine [cytosol] + H [cytosol] | several | - | YALI0F30569g or YALI0D07392g | -
adenosine transport in via proton symport | Adenosine [external] + H [external] -> Adenosine [cytosol] + H [cytosol] | several | - | - | -
L alanine reversible transport via proton symport | L Alanine [external] + H [external] <-> L Alanine [cytosol] + H [cytosol] | several | - | YALI0B16522g or YALI0C00451g or YALI0D15422g | -
allantoin irreversible uniport | Allantoin [external] -> Allantoin [cytosol] | several | - | YALI0D05621g | -
allantoate irreversible uniport | Allantoate [external] -> Allantoate [cytosol] | several | - | YALI0D13970g | -
S adenosyl L methionine transport in via proton symport | S Adenosyl L methionine [external] + H [external] -> S Adenosyl L methionine [cytosol] + H [cytosol] | several | - | YALI0B16522g | -
D arabinose reversible transport | D Arabinose [external] <-> D Arabinose [cytosol] | several | - | - | -
L arabinoase extracellular transport | L Arabinose [external] <-> L Arabinose [cytosol] | several | - | - | -
L arganine reversible transport via proton symport | L Arginine [external] + H [external] <-> L Arginine [cytosol] + H [cytosol] | several | - | YALI0B16522g or YALI0B19338g or YALI0B19338g | -
L asparagine reversible transport via proton symport | L Asparagine [external] + H [external] <-> L Asparagine [cytosol] + H [cytosol] | several | - | YALI0B16522g or YALI0C00451g | -
L aspartate reversible transport via proton symport | L Aspartate [external] + H [external] <-> L Aspartate [cytosol] + H [cytosol] | several | - | YALI0B16522g or YALI0C00451g | -
ATPase cytosolic | ATP [cytosol] + H2O [cytosol] -> ADP [cytosol] + Phosphate [cytosol] + H [external] | several | 3.6.3.6 | YALI0B22066g | -
Biotin uptake | Biotin [external] + H [external] -> Biotin [cytosol] + H [cytosol] | several | - | YALI0F13607g or YALI0A18183g | -
choline transport via proton symport | Choline [external] + H [external] -> Choline [cytosol] + H [cytosol] | several | - | YALI0A18183g | -
citrate reversible transport via symport | Citrate [external] + H [external] <-> Citrate [cytosol] + H [cytosol] | several | - | - | -
CO2 transporter via diffusion | CO2 [external] <-> CO2 [cytosol] | several | - | - | -
L carnitine reversible transport | L Carnitine [external] <-> L Carnitine [cytosol] | several | - | YALI0C07678g | -
cytosine transport in via proton symport | Cytosine [external] + H [external] -> Cytosine [cytosol] + H [cytosol] | several | - | YALI0F30569g or YALI0D07392g | -
L cysteine reversible transport via proton symport | L Cysteine [external] + H [external] <-> L Cysteine [cytosol] + H [cytosol] | several | - | YALI0B16522g | -
cytidine transport in via proton symport | Cytidine [external] + H [external] -> Cytidine [cytosol] + H [cytosol] | several | - | - | -
deoxyadenosine transport in via proton symport | Deoxyadenosine [external] + H [external] -> Deoxyadenosine [cytosol] + H [cytosol] | several | - | - | -
7 8 Diaminononanoate reversible transport via proton symport | 7 8 Diaminononanoate [external] + H [external] <-> 7 8 Diaminononanoate [cytosol] + H [cytosol] | several | - | - | -
deoxycytidine transport in via proton symport | Deoxycytidine [external] + H [external] -> Deoxycytidine [cytosol] + H [cytosol] | several | - | - | -
deoxyguanosine transport in via proton symport | Deoxyguanosine [external] + H [external] -> Deoxyguanosine [cytosol] + H [cytosol] | several | - | - | -
deoxyinosine transport in via proton symport | Deoxyinosine [external] + H [external] -> Deoxyinosine [cytosol] + H [cytosol] | several | - | - | -
dTTP reversible uniport | dTTP [external] <-> dTTP [cytosol] | several | - | - | -
deoxyuridine transport in via proton symport | Deoxyuridine [external] + H [external] -> Deoxyuridine [cytosol] + H [cytosol] | several | - | - | -
ergosterol reversible transport | Ergosterol [external] <-> Ergosterol [cytosol] | several | - | YALI0F17996g | -
ethanol reversible transport | Ethanol [external] -> Ethanol [cytosol] | several | - | - | -
formate transport via diffusion | Formate [external] <-> Formate [cytosol] | several | - | - | -
D fructose transport in via proton symport | D Fructose [external] + H [external] -> D Fructose [cytosol] + H [cytosol] | several | - | YALI0D00132g or YALI0D01111g or YALI0D18876g or YALI0B01342g or YALI0E23287g or YALI0B00396g or YALI0A01958g or YALI0A08998g or YALI0F23903g or YALI0C16522g or YALI0C06424g or YALI0D00363g or YALI0F06776g or YALI0F19184g or YALI0E20427g or YALI0A14212g or YALI0F25553g or YALI0C04730g or YALI0F18084g or YALI0B06391g or YALI0B21230g or YALI0C08943g or YALI0B17138g | -
fumarate reversible transport via symport | Fumarate [external] + H [external] <-> Fumarate [cytosol] + H [cytosol] | several | - | - | -
D galactose transport in via proton symport | D Galactose [external] + H [external] -> D Galactose [cytosol] + H [cytosol] | several | - | YALI0D00132g or YALI0D01111g or YALI0D18876g or YALI0B01342g or YALI0E23287g or YALI0B00396g or YALI0A01958g or YALI0A08998g or YALI0F23903g or YALI0C16522g or YALI0C06424g or YALI0D00363g or YALI0F06776g or YALI0F19184g or YALI0E20427g or YALI0A14212g or YALI0F25553g or YALI0C04730g or YALI0F18084g or YALI0B06391g or YALI0B21230g or YALI0C08943g or YALI0B17138g | -
D glucosamine 6 phosphate reversible uniport | D Glucosamine 6 phosphate [external] <-> D Glucosamine 6 phosphate [cytosol] | several | - | - | -
Glycoaldehydye reversible transport | Glycolaldehyde [external] <-> Glycolaldehyde [cytosol] | several | - | - | -
glucose transport uniport | D Glucose [external] -> D Glucose [cytosol] | several | - | YALI0D00132g or YALI0D01111g or YALI0D18876g or YALI0B01342g or YALI0E23287g or YALI0B00396g or YALI0A01958g or YALI0A08998g or YALI0F23903g or YALI0C16522g or YALI0C06424g or YALI0D00363g or YALI0F06776g or YALI0F19184g or YALI0E20427g or YALI0A14212g or YALI0F25553g or YALI0C04730g or YALI0F18084g or YALI0B06391g or YALI0B21230g or YALI0C08943g or YALI0B17138g | -
L glutamine reversible transport via proton symport | L Glutamine [external] + H [external] <-> L Glutamine [cytosol] + H [cytosol] | several | - | YALI0B16522g or YALI0C00451g | -
L glutamate transport via proton symport reversible | L Glutamate [external] + H [external] <-> L Glutamate [cytosol] + H [cytosol] | several | - | YALI0E20713g or YALI0C21626g or YALI0B16522g or YALI0C00451g | -
glycerol transport via channel | Glycerol [cytosol] <-> Glycerol [external] | several | - | YALI0F00462g | -
glycine reversible transport via proton symport | Glycine [external] + H [external] <-> Glycine [cytosol] + H [cytosol] | several | - | YALI0B16522g or YALI0C00451g or YALI0D15422g | -
guanosine transport in via proton symport | Guanosine [external] + H [external] -> Guanosine [cytosol] + H [cytosol] | several | - | - | -
oxidized glutathione irreversible uniport | Oxidized glutathione [external] -> Oxidized glutathione [cytosol] | several | - | - | -
guanine reversible transport via proton symport | Guanine [external] + H [external] <-> Guanine [cytosol] + H [cytosol] | several | - | YALI0F30569g or YALI0F30569g or YALI0D07392g | -
H2O transport via diffusion | H2O [external] <-> H2O [cytosol] | several | - | - | -
Hexadecanoate n C160 transport in via uniport | Hexadecanoate n C160 [external] -> Hexadecanoate n C160 [cytosol] | several | - | - | -
hexadecenoate n C161 transport in via uniport | Hexadecenoate n C161 [external] -> Hexadecenoate n C161 [cytosol] | several | - | - | -
L histidine reversible transport via proton symport | H [external] + L Histidine [external] <-> H [cytosol] + L Histidine [cytosol] | several | - | YALI0B16522g | -
hypoxanthine reversible transport via proton symport | H [external] + Hypoxanthine [external] <-> H [cytosol] + Hypoxanthine [cytosol] | several | - | - | -
L isoleucine reversible transport via proton symport | H [external] + L Isoleucine [external] <-> H [cytosol] + L Isoleucine [cytosol] | several | - | YALI0B16522g | -
inositol transport in via proton symport | H [external] + myo Inositol [external] -> H [cytosol] + myo [cytosol] | several | - | YALI0F23903g | -
inosine transport in via proton symport | H [external] + Inosine [external] -> H [cytosol] + Inosine [cytosol] | several | - | - | -
potassium reversible transport via proton symport | H [external] + potassium [external] <-> H [cytosol] + potassium [cytosol] | several | - | - | -
L leucine reversible transport via proton symport | H [external] + L Leucine [external] <-> H [cytosol] + L Leucine [cytosol] | several | - | YALI0B16522g or YALI0C00451g or YALI0D15422g | -
L lysine reversible transport via proton symport | H [external] + L Lysine [external] <-> H [cytosol] + L Lysine [cytosol] | several | - | YALI0B19338g or YALI0B16522g | -
L lactate reversible transport via proton symport | H [external] + L Lactate [external] <-> H [cytosol] + L Lactate [cytosol] | several | - | YALI0D24607g | -
maltose transport in via proton symport | H [external] + Maltose [external] -> H [cytosol] + Maltose [cytosol] | several | - | YALI0A14212g | -
L malate reversible transport via proton symport | H [external] + L Malate [external] <-> H [cytosol] + L Malate [cytosol] | several | - | - | -
alpha ketoglutaratemalate transporter | 2 Oxoglutarate [cytosol] + L Malate [external] <-> L Malate [cytosol] + 2 Oxoglutarate [external] | several | - | - | -
2 oxoglutarate reversible transport via symport | 2 Oxoglutarate [external] + H [external] <-> 2 Oxoglutarate [cytosol] + H [cytosol] | several | - | - | -
D mannose transport in via proton symport | H [external] + D Mannose [external] -> H [cytosol] + D Mannose [cytosol] | several | - | YALI0D00132g or YALI0D01111g or YALI0D18876g or YALI0B01342g or YALI0E23287g or YALI0B00396g or YALI0A01958g or YALI0A08998g or YALI0F23903g or YALI0C16522g or YALI0C06424g or YALI0D00363g or YALI0F06776g or YALI0F19184g or YALI0E20427g or YALI0A14212g or YALI0F25553g or YALI0C04730g or YALI0F18084g or YALI0B06391g or YALI0B21230g or YALI0C08943g or YALI0B17138g | -
melibiose transport in via symport | H [external] + Melibiose [external] -> H [cytosol] + Melibiose [cytosol] | several | - | - | -
L methionine reversible transport via proton symport | H [external] + L Methionine [external] <-> H [cytosol] + L Methionine [cytosol] | several | - | YALI0B16522g or YALI0F25795g | -
S methylmethionine permease | H [external] + S Methyl L methionine [external] -> H [cytosol] + S Methyl L methionine [cytosol] | several | - | YALI0B16522g | -
sodium proton antiporter HNA is 11 | Sodium [cytosol] + H [external] <-> H [cytosol] + Sodium [external] | several | - | YALI0C00759g | -
ammonia reversible transport | Ammonium [external] <-> Ammonium [cytosol] | several | - | YALI0E27203g or YALI0F12925g or YALI0C23298g or YALI0C23617g or YALI0A19228g or YALI0F16896g or YALI0A02244g or YALI0B13794g | -
nmntp | H [external] + NMN [external] -> H [cytosol] + NMN [cytosol] | several | - | - | -
o2 transport diffusion | O2 [external] <-> O2 [cytosol] | several | - | - | -
Octadecanoate n C180 transport in via uniport | octadecanoate n C180 [external] -> octadecanoate n C180 [cytosol] | several | - | - | -
Octadecenoate n C181 transport in via uniport | octadecenoate n C181 [external] -> octadecenoate n C181 [cytosol] | several | - | - | -
Octadecynoate n C182 transport in via uniport | octadecadienoate n C182 [external] -> octadecadienoate n C182 [cytosol] | several | - | - | -
orntithine reversible transport in via proton symport | H [external] + Ornithine [external] <-> H [cytosol] + Ornithine [cytosol] | several | - | YALI0B16522g or YALI0B19338g | -
PAP reversible uniport | Adenosine 3 5 bisphosphate [external] <-> Adenosine 3 5 bisphosphate [cytosol] | several | - | - | -
peptide transport in via proton symport | H [external] + peptide [external] -> H [cytosol] + peptide [cytosol] | several | - | YALI0D19558g | -
L phenylalanine reversible transport via proton symport | H [external] + L Phenylalanine [external] <-> H [cytosol] + L Phenylalanine [cytosol] | several | - | YALI0B16522g | -
phosphate reversible transport via symport | H [external] + Phosphate [external] <-> H [cytosol] + Phosphate [cytosol] | several | - | YALI0A15125g or YALI0E31064g or YALI0E23859g or YALI0E31064g or YALI0E31064g or YALI0D08382g | -
Pantothenate reversible transport via proton symport | H [external] + R Pantothenate [external] <-> H [cytosol] + R Pantothenate [cytosol] | several | - | YALI0F06842g | -
L proline reversible transport via proton symport | H [external] + L Proline [external] <-> H [cytosol] + L Proline [cytosol] | several | - | YALI0B16522g or YALI0D15422g | -
putrescine transport in via proton symport | H [external] + Putrescine [external] -> H [cytosol] + Putrescine [cytosol] | several | - | - | -
pyruvate transport in via proton symport | H [external] + Pyruvate [external] -> H [cytosol] + Pyruvate [cytosol] | several | - | YALI0D24607g | -
riboflavin transport in via proton symport | H [external] + Riboflavin [external] -> H [cytosol] + Riboflavin [cytosol] | several | - | - | -
ribose transport in via proton symporter | H [external] + D Ribose [external] -> H [cytosol] + D Ribose [cytosol] | several | - | - | -
D sorbitol transport via passive diffusion | D Sorbitol [external] <-> D Sorbitol [cytosol] | several | - | - | -
L sorbitol transport via passive diffusion | L Sorbitol [external] <-> L Sorbitol [cytosol] | several | - | - | -
L serine reversible transport via proton symport | H [external] + L Serine [external] <-> H [cytosol] + L Serine [cytosol] | several | - | YALI0E20713g or YALI0B16522g or YALI0C00451g | -
sulfate irreversible uniport | Sulfate [external] -> Sulfate [cytosol] | several | - | YALI0B17930g or YALI0F23023g | -
spermidine transport in via proton symport | H [external] + Spermidine [external] -> H [cytosol] + Spermidine [cytosol] | several | - | - | -
spermine irreversible uniport | Spermine [external] -> Spermine [cytosol] | several | - | YALI0A07447g or YALI0F03751g or YALI0C04477g or YALI0F07062g or YALI0E10483g or YALI0B17776g or YALI0D20834g or YALI0D17974g or YALI0F13981g or YALI0F29711g or YALI0A11605g or YALI0E27159g or YALI0C07722g or YALI0D24651g or YALI0A00528g or YALI0C10670g or YALI0F03795g or YALI0B08448g or YALI0D22000g or YALI0C00847g or YALI0B21142g or YALI0A17534g or YALI0D20064g or YALI0C17105g or YALI0E21241g or YALI0A18920g or YALI0A15576g or YALI0F13739g or YALI0F25597g or YALI0F08063g or YALI0F02959g or YALI0C04499g | -
L sorbose reversible transport | L Sorbose [external] <-> L Sorbose [cytosol] | several | - | - | -
succinate transport via proton symport | H [external] + Succinate [external] <-> H [cytosol] + Succinate [cytosol] | several | - | - | -
thymidine transport in via proton symport | H [external] + Thymidine [external] -> H [cytosol] + Thymidine [cytosol] | several | - | - | -
Thiamine transport in via proton symport | H [external] + Thiamin [external] -> H [cytosol] + Thiamin [cytosol] | several | - | YALI0D05621g or YALI0D05621g | -
L threonine reversible transport via proton symport | H [external] + L Threonine [external] <-> H [cytosol] + L Threonine [cytosol] | several | - | YALI0B16522g | -
thymine reversible transport via proton antiport | Thymine [cytosol] + H [external] <-> H [cytosol] + Thymine [external] | several | - | - | -
trehalose transport in via proton symporter | H [external] + Trehalose [external] -> H [cytosol] + Trehalose [cytosol] | several | - | - | -
L tryptophan reversible transport via proton symport | H [external] + L Tryptophan [external] <-> H [cytosol] + L Tryptophan [cytosol] | several | - | YALI0B16522g | -
Tetradecanoate n C140 transport in via uniport | tetradecanoate n C140 [external] -> tetradecanoate n C140 [cytosol] | several | - | - | -
L tyrosine reversible transport via proton symport | H [external] + L Tyrosine [external] <-> H [cytosol] + L Tyrosine [cytosol] | several | - | YALI0B16522g | -
uracil transport in via proton symport | H [external] + Uracil [external] -> H [cytosol] + Uracil [cytosol] | several | - | YALI0D05621g | -
urea reversible transport via proton symport 2 H | 2 H [external] + Urea [external] <-> 2 H [cytosol] + Urea [cytosol] | several | - | YALI0B04202g | -
uridine transport in via proton symport | H [external] + Uridine [external] -> H [cytosol] + Uridine [cytosol] | several | - | YALI0D05621g | -
L valine reversible transport via proton symport | H [external] + L Valine [external] <-> H [cytosol] + L Valine [cytosol] | several | - | YALI0B16522g | -
xanthine reversible transport | Xanthine [external] <-> Xanthine [cytosol] | several | - | - | -
xanthosine transport in via proton symport | H [external] + Xanthosine [external] -> H [cytosol] + Xanthosine [cytosol] | several | - | - | -
Xylitol transport via passive diffusion | Xylitol [external] <-> Xylitol [cytosol] | several | - | - | -
D xylose reversible transport | D Xylose [external] <-> D Xylose [cytosol] | several | - | - | -
zymosterol reversible transport | zymosterol [external] <-> zymosterol [cytosol] | several | - | YALI0F17996g | -
Hexanoate n C60 transport in via uniport YL | Hexadecanoate n C160 [external] -> Hexadecanoate n C160 [cytosol] | several | - | YALI0C20265g or YALIB02544g | -
butanoate n C40 transport in via uniport YL | butanoate [external] -> butanoate [cytosol] | several | - | - | -
alcane transport YL | alcane [external] <-> alcane [cytosol] | several | - | - | -
decanoate transport in via uniport | Decanoate n C100 [external] -> Decanoate n C100 [cytosol] | several | - | YALI0C20265g or YALIB02544g | -